AGORA2 Bacillus atrophaeus 1013 2: Ascorbate and aldarate metabolism
Organism: Bacillus atrophaeus 1013 2
5 reactions and 10 genes.

1. galactarate dehydratase (GALCTD), EC 4.2.1.42
   D-Galactarate => 5-Dehydro-4-deoxy-D-glucarate + Water  (cytosol)
   Genes: BATR132_RS10435 or (WP_003326452.1 or BATR132_RS05560 or BATR132_RS15570)

2. 5-Dehydro-4-deoxy-D-glucarate hydro-lyase (decarboxylating), irreversible (D4DGCDi)
   5-Dehydro-4-deoxy-D-glucarate + proton => 2,5-Dioxopentanoate + Carbon dioxide + Water  (cytosol)
   Genes: WP_003327960.1 or BATR132_RS10410

3. glucarate dehydratase (GLCRD), EC 4.2.1.40
   D-glucarate(2-) => 5-Dehydro-4-deoxy-D-glucarate + Water  (cytosol)
   Genes: (BATR132_RS10425 or WP_003327964.1) or WP_003326210.1

4. D-glucarate hydro-lyase (GLCRHL), EC 4.2.1.40
   D-glucarate(2-) => 2-Dehydro-3-deoxy-D-glucarate + Water  (cytosol)
   Genes: (WP_003327964.1 or BATR132_RS10425) or WP_003326210.1

5. L-Gulono-1,4-lactone lactonohydrolase (LGCN14LACH)
   L-gulono-1,4-lactone + Water <=> L-gulonate + proton  (cytosol)
   Genes: pth